R_gnavus (DriesClose/Validation-PaRMMoSaHN): allantoin degradation to ureidoglycolate I (urea producing)
Organism: an organism or community that the file does not name
3 reactions and 2 genes.

reaction | equation | compartment | EC | gene rule | PMID
rxn01748_c0: Allantoin amidohydrolase | H2O + Allantoin → Allantoate | cytosol | 3.5.2.5 | BPNJPA_00520 or BPNJPA_03360 | -
rxn15333_c0: Allantoin amidohydrolase | H2O + (R)-Allantoin → Allantoate | cytosol | 3.5.2.5 | BPNJPA_00520 or BPNJPA_03360 | -
rxn15334_c0: (S)(+)-Allantoin amidohydrolase | H2O + (S)-(+)-allantoin → Allantoate | cytosol | 3.5.2.5 | BPNJPA_00520 or BPNJPA_03360 | -